One subsystem of Arnold2014_WT_cold_Loopless_Rmax (HAHerrmann/FluxSamplingCol0Fum2), a genome-scale metabolic model of Arabidopsis thaliana: 4 reactions and 4 genes.

reaction | equation | compartment | EC | gene rule | PMID
AL synthase | 2-(alpha-Hydroxyethyl)thiamine diphosphate + Pyruvate -> 2-Acetolactate + ThPP, Thiamine pyrophosphate | chloroplast | 2.2.1.6 | 2*(CSR1 [AT3G48560]) | - Closed in the default model.
Ketol-acid reductoisomerase | 2-Acetolactate -> 3-Hydroxy-3-methyl-2-oxobutanoic acid | chloroplast | 1.1.1.86 | AT3G58610 | - Closed in the default model.
Ketol-acid reductoisomerase | 3-Hydroxy-3-methyl-2-oxobutanoic acid + NADPH + H+, proton -> 2,3-Dihydroxy-3-methylbutanoate + NADP+ | chloroplast | 1.1.1.86 | AT3G58610 | - Closed in the default model.
DH-acid dehydratase | 2,3-Dihydroxy-3-methylbutanoate -> H2O, water + 3-Methyl-2-oxobutanoate | chloroplast | 4.2.1.9 | AT3G23940 | - Closed in the default model.

Genes: 2*, CSR1, AT3G58610, AT3G23940

Subsystem: leucine synthesis, valine synthesis